glyphosate degradation III in Serinicoccus marinus
Subsystem of Serinicoccus-marinus (paromita98/RECONSTRUCTION-OF-GENOME-SCALE-METABOLIC-MODEL), a genome-scale metabolic model of Serinicoccus marinus. It holds 6 reactions and 1 gene.

1. diphosphate phosphohydrolase (rxn00001_c0), EC 3.6.1.1
   H2O + PPi -> 2 Phosphate + H+  (cytosol)
   Genes: NZ_CP043808_1_411673_411206

2. Triphosphate phosphohydrolase (rxn00106_c0), EC 3.6.1.1
   H2O + Triphosphate -> PPi + Phosphate + H+  (cytosol)
   Genes: NZ_CP043808_1_411673_411206

3. AMP:diphosphate phospho-D-ribosyltransferase (rxn00139_c0), EC 2.4.2.7
   PRPP + Adenine -> PPi + H+ + AMP  (cytosol)

4. GMP:diphosphate 5-phospho-alpha-D-ribosyltransferase (rxn00915_c0), EC 2.4.2.7
   PRPP + Guanine -> PPi + H+ + GMP  (cytosol)

5. 1-(5'-Phosphoribosyl)-5-amino-4-imidazolecarboxamide:pyrophosphate phosphoribosyltransferase (rxn03039_c0), EC 2.4.2.7
   PRPP + 5-Amino-4-imidazolecarboxyamide -> PPi + H+ + AICAR  (cytosol)

6. adenine phosphoribosyltransferase (rxn12778_c0), EC 2.4.2.7
   PPi + H+ + AICAR <-> PRPP + C04051  (cytosol)